A KEGG organism pathway
Organism: Rhizobium sp. Pop5 (Prokaryotes > Bacteria > Alphaproteobacteria > Rhizobium)
Derived from the reference map by orthology, which does not show that the pathway is active here.
Only part of this genome's gene assignments is listed here.

[Reactions]
  Propanoyl-CoA <=> Propenoyl-CoA. Electron-transferring flavoprotein + Propanoyl-CoA <=> Reduced electron-transferring flavoprotein + Propenoyl-CoA (R04432, EC 1.3.8.1). Catalysed by butyryl-CoA dehydrogenase: NE852_25985.
  Propanoyl-CoA => (S)-Methylmalonyl-CoA. ATP + Propanoyl-CoA + HCO3- <=> ADP + Orthophosphate + (S)-Methylmalonyl-CoA (R01859, EC 6.4.1.3). Catalysed by acetyl-CoA/propionyl-CoA/long-chain acyl-CoA carboxylase, biotin carboxylase, biotin carboxyl carrier protein: NE852_27500.
  (R)-Methylmalonyl-CoA <=> Succinyl-CoA (R00833, EC 5.4.99.2). Catalysed by methylmalonyl-CoA mutase: scpA (NE852_27445).
  (2S,3R)-3-Hydroxybutane-1,2,3-tricarboxylate <=> Succinate. (2S,3R)-3-Hydroxybutane-1,2,3-tricarboxylate <=> Pyruvate + Succinate (R00409, EC 4.1.3.30). Catalysed by isocitrate/methylisocitrate lyase: aceA (NE852_04210).
  Thiamin diphosphate + 2-Oxobutanoate => 2-(alpha-Hydroxypropyl)thiamine diphosphate. 2-Oxobutanoate + Thiamin diphosphate <=> 2-(alpha-Hydroxypropyl)thiamine diphosphate + CO2 (R10996, EC 1.2.4.4). Catalysed by 2-oxoisovalerate dehydrogenase E1 component subunit alpha: NE852_25990.
  2-(alpha-Hydroxypropyl)thiamine diphosphate + Enzyme N6-(lipoyl)lysine <=> Enzyme N6-(S-propyldihydrolipoyl)lysine + Thiamin diphosphate (R10997, EC 1.2.4.4). Catalysed by 2-oxoisovalerate dehydrogenase E1 component subunit alpha: NE852_25990.
  Enzyme N6-(dihydrolipoyl)lysine => Enzyme N6-(lipoyl)lysine. Enzyme N6-(dihydrolipoyl)lysine + NAD+ <=> Enzyme N6-(lipoyl)lysine + NADH + H+ (R07618, EC 1.8.1.4). Catalysed by dihydrolipoyl dehydrogenase: lpdA (NE852_09810), lpdA (NE852_20390), lpdA (NE852_26005).
  Propanoate <=> Propanoyl-CoA. Acetyl-CoA + Propanoate <=> Acetate + Propanoyl-CoA (R00928, EC 2.8.3.1). Catalysed by propionate CoA-transferase: NE852_08660.
  beta-Alanine <=> 3-Oxopropanoate. beta-Alanine + 2-Oxoglutarate <=> 3-Oxopropanoate + L-Glutamate (R00908, EC 2.6.1.19). Catalysed by 4-aminobutyrate aminotransferase / (S)-3-amino-2-methylpropionate transaminase / 5-aminovalerate transaminase: NE852_30405.
  Acetyl-CoA => Malonyl-CoA. ATP + Acetyl-CoA + HCO3- <=> ADP + Orthophosphate + Malonyl-CoA (R00742, EC 6.4.1.2). Catalysed by acetyl-CoA carboxylase, biotin carboxylase subunit: accC (NE852_09425), accC (NE852_30865); acetyl-CoA carboxylase carboxyl transferase subunit beta: accD (NE852_21820); acetyl-CoA/propionyl-CoA/long-chain acyl-CoA carboxylase, biotin carboxylase, biotin carboxyl carrier protein: NE852_27500.
  Succinate <=> Succinyl-CoA. ATP + Succinate + CoA <=> ADP + Orthophosphate + Succinyl-CoA (R00405, EC 6.2.1.5). Catalysed by succinyl-CoA synthetase alpha subunit: sucD (NE852_20430); succinyl-CoA synthetase beta subunit: sucC (NE852_20440).
  (S)-Lactate <=> Lactoyl-CoA. Lactoyl-CoA + Propanoate <=> (S)-Lactate + Propanoyl-CoA (R01449, EC 2.8.3.1). Catalysed by propionate CoA-transferase: NE852_08660.

Name of this pathway: Propanoate metabolism - Rhizobium sp. Pop5
KEGG pathway rhip00640
Class: Metabolism > Carbohydrate metabolism
